A KEGG organism pathway
Organism: Klebsiella pneumoniae subsp. pneumoniae KPNIH29 (Prokaryotes > Bacteria > Enterobacteria > Klebsiella)
The steps and any description are KEGG's general ones. This genome's genes are matched to them by orthology.

[Reaction sequence 1]
1) Phenylacetic acid => Phenylacetyl-CoA. ATP + Phenylacetic acid + CoA <=> AMP + Diphosphate + Phenylacetyl-CoA (R02539, EC 6.2.1.30). Catalysed by phenylacetate-CoA ligase: KPNIH29_11825.
2) Phenylacetyl-CoA => 2-(1,2-Epoxy-1,2-dihydrophenyl)acetyl-CoA. Phenylacetyl-CoA + Oxygen + NADPH + H+ <=> 2-(1,2-Epoxy-1,2-dihydrophenyl)acetyl-CoA + H2O + NADP+ (R09838, EC 1.14.13.149). Catalysed by ring-1,2-phenylacetyl-CoA epoxidase subunit PaaA: paaA (KPNIH29_11775); ring-1,2-phenylacetyl-CoA epoxidase subunit PaaB: paaB (KPNIH29_11780); ring-1,2-phenylacetyl-CoA epoxidase subunit PaaC: KPNIH29_11785; ring-1,2-phenylacetyl-CoA epoxidase subunit PaaD: KPNIH29_11790; ring-1,2-phenylacetyl-CoA epoxidase subunit PaaE: KPNIH29_11795.
3) 2-(1,2-Epoxy-1,2-dihydrophenyl)acetyl-CoA <=> 2-Oxepin-2(3H)-ylideneacetyl-CoA (R09837, EC 5.3.3.18). Catalysed by 2-(1,2-epoxy-1,2-dihydrophenyl)acetyl-CoA isomerase: KPNIH29_11805.
4) 2-Oxepin-2(3H)-ylideneacetyl-CoA => 3-Oxo-5,6-dehydrosuberyl-CoA semialdehyde. 2-Oxepin-2(3H)-ylideneacetyl-CoA + H2O <=> 3-Oxo-5,6-dehydrosuberyl-CoA semialdehyde (R09836, EC 3.3.2.12). Catalysed by oxepin-CoA hydrolase / 3-oxo-5,6-dehydrosuberyl-CoA semialdehyde dehydrogenase: KPNIH29_11770.
5) 3-Oxo-5,6-dehydrosuberyl-CoA semialdehyde => 3-Oxo-5,6-dehydrosuberyl-CoA. 3-Oxo-5,6-dehydrosuberyl-CoA semialdehyde + NADP+ + H2O <=> 3-Oxo-5,6-dehydrosuberyl-CoA + NADPH + H+ (R09820, EC 1.2.1.91). Catalysed by oxepin-CoA hydrolase / 3-oxo-5,6-dehydrosuberyl-CoA semialdehyde dehydrogenase: KPNIH29_11770.
6) 3-Oxo-5,6-dehydrosuberyl-CoA => 5-Carboxy-2-pentenoyl-CoA. 3-Oxo-5,6-dehydrosuberyl-CoA + CoA <=> 5-Carboxy-2-pentenoyl-CoA + Acetyl-CoA (R09839, EC 2.3.1.223). Catalysed by 3-oxo-5,6-didehydrosuberyl-CoA/3-oxoadipyl-CoA thiolase: KPNIH29_11820; 2-(1,2-epoxy-1,2-dihydrophenyl)acetyl-CoA isomerase: KPNIH29_11805.
7) 5-Carboxy-2-pentenoyl-CoA => (3S)-3-Hydroxyadipyl-CoA. 5-Carboxy-2-pentenoyl-CoA + H2O <=> (3S)-3-Hydroxyadipyl-CoA (R06942, EC 4.2.1.17). Catalysed by enoyl-CoA hydratase: KPNIH29_11800.
8) (3S)-3-Hydroxyadipyl-CoA => 3-Oxoadipyl-CoA. (3S)-3-Hydroxyadipyl-CoA + NAD+ <=> 3-Oxoadipyl-CoA + NADH + H+ (R06941, EC 1.1.1.157). Catalysed by 3-hydroxybutyryl-CoA dehydrogenase: KPNIH29_11810, KPNIH29_15195.
9) 3-Oxoadipyl-CoA => Succinyl-CoA. Succinyl-CoA + Acetyl-CoA <=> CoA + 3-Oxoadipyl-CoA (R00829, EC 2.3.1.174). Catalysed by 3-oxo-5,6-didehydrosuberyl-CoA/3-oxoadipyl-CoA thiolase: KPNIH29_11820.

[Reaction sequence 2 (genes listed for only part of it)]
1) trans-Cinnamate => cis-3-(3-Carboxyethenyl)-3,5-cyclohexadiene-1,2-diol. trans-Cinnamate + Oxygen + NADH + H+ <=> cis-3-(3-Carboxyethenyl)-3,5-cyclohexadiene-1,2-diol + NAD+ (R06783, EC 1.14.12.19). Catalysed by 3-phenylpropionate/trans-cinnamate dioxygenase ferredoxin reductase component: KPNIH29_19740, KPNIH29_22320; 3-phenylpropionate/trans-cinnamate dioxygenase subunit alpha: KPNIH29_19720; 3-phenylpropionate/trans-cinnamate dioxygenase subunit beta: KPNIH29_19725; 3-phenylpropionate/trans-cinnamate dioxygenase ferredoxin component: KPNIH29_19730.
2) cis-3-(3-Carboxyethenyl)-3,5-cyclohexadiene-1,2-diol => trans-2,3-Dihydroxycinnamate. cis-3-(3-Carboxyethenyl)-3,5-cyclohexadiene-1,2-diol + NAD+ <=> trans-2,3-Dihydroxycinnamate + NADH + H+ (R06785, EC 1.3.1.87). Catalysed by 2,3-dihydroxy-2,3-dihydrophenylpropionate dehydrogenase: KPNIH29_19735.
3) From the substrate of step 1: trans-Cinnamate => trans-3-Hydroxycinnamate. Reaction R06781. No gene is listed for this step.
4) trans-3-Hydroxycinnamate => trans-2,3-Dihydroxycinnamate. trans-3-Hydroxycinnamate + Oxygen + NADH + H+ <=> trans-2,3-Dihydroxycinnamate + H2O + NAD+ (R06787, EC 1.14.13.127). Catalysed by 3-(3-hydroxy-phenyl)propionate hydroxylase: mhpA (KPNIH29_15525).
5) trans-2,3-Dihydroxycinnamate => 2-Hydroxy-6-ketononatrienedioate. trans-2,3-Dihydroxycinnamate + Oxygen <=> 2-Hydroxy-6-ketononatrienedioate (R06788, EC 1.13.11.16). Catalysed by 2,3-dihydroxyphenylpropionate 1,2-dioxygenase: mhpB (KPNIH29_15520).
6) 2-Hydroxy-6-ketononatrienedioate => 2-Hydroxy-2,4-pentadienoate. 2-Hydroxy-6-ketononatrienedioate + H2O <=> 2-Hydroxy-2,4-pentadienoate + Fumarate (R06789, EC 3.7.1.14). Catalysed by 2-hydroxy-6-oxonona-2,4-dienedioate hydrolase: KPNIH29_15515.
7) 2-Hydroxy-2,4-pentadienoate => 4-Hydroxy-2-oxopentanoate. 2-Hydroxy-2,4-pentadienoate + H2O <=> 4-Hydroxy-2-oxopentanoate (R02601, EC 4.2.1.80). Catalysed by 2-keto-4-pentenoate hydratase: KPNIH29_15510.
8) 4-Hydroxy-2-oxopentanoate => Acetaldehyde. Acetaldehyde + Pyruvate <=> 4-Hydroxy-2-oxopentanoate (R00750, EC 4.1.3.39). Catalysed by 4-hydroxy 2-oxovalerate aldolase: KPNIH29_15500.
9) Acetaldehyde <=> Acetyl-CoA. Acetaldehyde + CoA + NAD+ <=> Acetyl-CoA + NADH + H+ (R00228, EC 1.2.1.10). Catalysed by acetaldehyde dehydrogenase: KPNIH29_15505.

[Further reactions]
  3-(2,3-Dihydroxyphenyl)propanoate => 2-Hydroxy-6-oxonona-2,4-diene-1,9-dioate. 3-(2,3-Dihydroxyphenyl)propanoate + Oxygen <=> 2-Hydroxy-6-oxonona-2,4-diene-1,9-dioate (R04376, EC 1.13.11.16). Catalysed by 2,3-dihydroxyphenylpropionate 1,2-dioxygenase: mhpB.
  2-Hydroxy-6-oxonona-2,4-diene-1,9-dioate => Succinate + 2-Hydroxy-2,4-pentadienoate. 2-Hydroxy-2,4-pentadienoate + Succinate <=> 2-Hydroxy-6-oxonona-2,4-diene-1,9-dioate + H2O (R02603, EC 3.7.1.14). Catalysed by 2-hydroxy-6-oxonona-2,4-dienedioate hydrolase: KPNIH29_15515.
  3-(3-Hydroxyphenyl)propanoic acid => 3-(2,3-Dihydroxyphenyl)propanoate. 3-(3-Hydroxyphenyl)propanoic acid + Oxygen + NADH + H+ <=> 3-(2,3-Dihydroxyphenyl)propanoate + H2O + NAD+ (R06786, EC 1.14.13.127). Catalysed by 3-(3-hydroxy-phenyl)propionate hydroxylase: mhpA.
  Phenylpropanoate => cis-3-(Carboxy-ethyl)-3,5-cyclo-hexadiene-1,2-diol. Phenylpropanoate + Oxygen + NADH + H+ <=> cis-3-(Carboxy-ethyl)-3,5-cyclo-hexadiene-1,2-diol + NAD+ (R06782, EC 1.14.12.19). Catalysed by 3-phenylpropionate/trans-cinnamate dioxygenase ferredoxin reductase component: KPNIH29_19740, KPNIH29_22320; 3-phenylpropionate/trans-cinnamate dioxygenase subunit alpha: KPNIH29_19720; 3-phenylpropionate/trans-cinnamate dioxygenase subunit beta: KPNIH29_19725; 3-phenylpropionate/trans-cinnamate dioxygenase ferredoxin component: KPNIH29_19730.
  cis-3-(Carboxy-ethyl)-3,5-cyclo-hexadiene-1,2-diol => 3-(2,3-Dihydroxyphenyl)propanoate. cis-3-(Carboxy-ethyl)-3,5-cyclo-hexadiene-1,2-diol + NAD+ <=> 3-(2,3-Dihydroxyphenyl)propanoate + NADH + H+ (R06784, EC 1.3.1.87). Catalysed by 2,3-dihydroxy-2,3-dihydrophenylpropionate dehydrogenase: KPNIH29_19735.
  Phenylacetyl-CoA => Phenylacetic acid. Phenylacetyl-CoA + H2O <=> Phenylacetic acid + CoA (R09840, EC 3.1.2.-). Catalysed by acyl-CoA thioesterase: KPNIH29_11815.
  Phenyllactate <=> Phenylpyruvate. Phenyllactate + NAD+ <=> Phenylpyruvate + NADH + H+ (R01370, EC 1.1.1.237). Catalysed by hydroxycarboxylate dehydrogenase B: KPNIH29_15355.
  Phenylpyruvate <=> L-Phenylalanine. L-Phenylalanine + 2-Oxoglutarate <=> Phenylpyruvate + L-Glutamate (R00694, EC 2.6.1.1, 2.6.1.57, 2.6.1.9). Catalysed by aspartate aminotransferase: KPNIH29_09195; histidinol-phosphate aminotransferase: KPNIH29_17645; aromatic-amino-acid transaminase: KPNIH29_01465, KPNIH29_11585.
  D-Phenylalanine => Phenylpyruvate. D-Phenylalanine + H2O + Quinone <=> Phenylpyruvate + Ammonia + Hydroquinone (R01374, EC 1.4.5.1). Catalysed by D-amino-acid dehydrogenase: KPNIH29_15805, KPNIH29_16515.
  Phenylacetaldehyde <=> Phenylacetic acid. Phenylacetaldehyde + NAD+ + H2O <=> Phenylacetic acid + NADH + H+ (R02536, EC 1.2.1.39). Catalysed by phenylacetaldehyde dehydrogenase: KPNIH29_06985, KPNIH29_11700.
  L-Phenylalanine => N-Acetyl-L-phenylalanine. Acetyl-CoA + L-Phenylalanine <=> CoA + N-Acetyl-L-phenylalanine (R00693, EC 2.3.1.53). Catalysed by L-phenylalanine/L-methionine N-acetyltransferase: KPNIH29_24560.
  L-Phenylalanine => 2-Phenylacetamide. L-Phenylalanine + Oxygen <=> 2-Phenylacetamide + CO2 (R00698, EC 1.11.1.21). Catalysed by catalase-peroxidase: KPNIH29_13945.
  Phenethylamine <=> Phenylacetaldehyde. Phenethylamine + Oxygen + H2O <=> Phenylacetaldehyde + Ammonia + Hydrogen peroxide (R02613, EC 1.4.3.21). Catalysed by primary-amine oxidase: tynA (KPNIH29_11765).
  Phenyllactate <=> Phenylpyruvate. Phenyllactate + NADP+ <=> Phenylpyruvate + NADPH + H+ (R01371, EC 1.1.1.237). Catalysed by hydroxycarboxylate dehydrogenase B: KPNIH29_15355.
  Phenylethyl alcohol <=> Phenylacetaldehyde. Phenylethyl alcohol + NAD+ <=> Phenylacetaldehyde + NADH + H+ (R02611, EC 1.1.1.90). Catalysed by aryl-alcohol dehydrogenase: KPNIH29_14645.

[Compounds on the reference map, across all species]
Pyruvate; Acetyl-CoA; Succinate; L-Phenylalanine; L-Tyrosine; Acetaldehyde; Succinyl-CoA; Fumarate; Phenylpyruvate; trans-Cinnamate; Benzoyl-CoA; Phenylacetyl-CoA; 2-Hydroxy-2,4-pentadienoate; Phenylacetaldehyde; 4-Hydroxyphenylacetate; 3-(2-Hydroxyphenyl)propanoate; trans-2-Hydroxycinnamate; alpha-Oxo-benzeneacetic acid; 3-Oxoadipyl-CoA; D-Phenylalanine; 2-Phenylacetamide; 2-Hydroxy-3-phenylpropenoate; N-Acetyl-L-phenylalanine; 4-Hydroxy-2-oxopentanoate; 3-(2,3-Dihydroxyphenyl)propanoate; Phenylacetylglutamine; 2-Hydroxy-6-oxonona-2,4-diene-1,9-dioate; Phenethylamine; 3-Hydroxyphenylacetate; Phenylacetylglycine; Phenyllactate; Phenylpropanoate; 2-Hydroxyphenylacetate; Phenylethyl alcohol; 2,6-Dihydroxyphenylacetate; Phenylacetic acid; 3-(3-Hydroxyphenyl)propanoic acid; cis-3-(Carboxy-ethyl)-3,5-cyclo-hexadiene-1,2-diol; trans-3-Hydroxycinnamate; cis-3-(3-Carboxyethenyl)-3,5-cyclohexadiene-1,2-diol; trans-2,3-Dihydroxycinnamate; 2-Hydroxy-6-ketononatrienedioate; 5-Carboxy-2-pentenoyl-CoA; (3S)-3-Hydroxyadipyl-CoA; Phenylglyoxylyl-CoA; 3-Oxo-5,6-dehydrosuberyl-CoA; 3-Oxo-5,6-dehydrosuberyl-CoA semialdehyde; 2-Oxepin-2(3H)-ylideneacetyl-CoA; 2-(1,2-Epoxy-1,2-dihydrophenyl)acetyl-CoA; Polyporic acid; Ascocorynin

Name of this pathway: Phenylalanine metabolism - Klebsiella pneumoniae subsp. pneumoniae KPNIH29
KEGG pathway kpv00360
Class: Metabolism > Amino acid metabolism

[Modules complete in this genome]
  Trans-cinnamate degradation, trans-cinnamate => acetyl-CoA (M00545)
  Phenylacetate degradation, phenylaxetate => acetyl-CoA/succinyl-CoA (M00878)

[Related pathways]
  Glycolysis / Gluconeogenesis; Citrate cycle (TCA cycle); Tyrosine metabolism; Benzoate degradation; Phenylalanine, tyrosine and tryptophan biosynthesis; Styrene degradation
